Alanine and Aspartate Metabolism in Halomonas elongata
Subsystem of Halomonas_elongata_ModelV4 (EnuhBlaise/Halomonas-elongata-Genome-Scale-Model), a genome-scale metabolic model of Halomonas elongata. It holds 9 reactions and 13 genes.
The model file names no subsystems; reactions are grouped by the subsystem or pathway that their identifiers have in BiGG, VMH, KEGG or MetaCyc, so a group may be only a fragment of its pathway.

- L-Alanine ⇌ D-Alanine in the cytosol. Alanine racemase (EC 5.1.1.1), encoded by fig_6666666_879901_peg_2730.
- D-Alanine + Flavin adenine dinucleotide oxidized + H2O → Flavin adenine dinucleotide reduced + Ammonium + Pyruvate in the cytosol. D-Amino acid dehydrogenase (EC 1.4.99.1), encoded by fig_6666666_879901_peg_70.
- 2-Oxoglutarate + L-Alanine ⇌ L-Glutamate + Pyruvate in the cytosol. L-alanine transaminase (EC 2.6.1.2), encoded by fig_6666666_879901_peg_1991 or fig_6666666_879901_peg_3174 or fig_6666666_879901_peg_753.
- 2-Oxoglutarate + L-Aspartate ⇌ L-Glutamate + Oxaloacetate in the cytosol. Aspartate transaminase (EC 2.6.1.1), encoded by fig_6666666_879901_peg_1089 or fig_6666666_879901_peg_1319 or fig_6666666_879901_peg_2661 or fig_6666666_879901_peg_3174 or fig_6666666_879901_peg_3597 or fig_6666666_879901_peg_69.
- 4-Phospho-L-aspartate + H+ + Nicotinamide adenine dinucleotide phosphate - reduced → L-Aspartate 4-semialdehyde + Nicotinamide adenine dinucleotide phosphate + Phosphate in the cytosol. Aspartate semialdehyde dehydrogenase  irreversible (EC 1.2.1.11), encoded by fig_6666666_879901_peg_87.
- L-Asparagine + H2O → L-Aspartate + Ammonium in the periplasm. L-asparaginase (EC 3.5.1.38), encoded by fig_6666666_879901_peg_377.
- L-Asparagine + H2O → L-Aspartate + Ammonium in the cytosol. L-asparaginase (EC 3.5.1.38), encoded by fig_6666666_879901_peg_377.
- L-Aspartate + H2O + O2 → Hydrogen peroxide + Ammonium + Oxaloacetate in the cytosol. L-aspartate oxidase (EC 1.4.3.2), encoded by fig_6666666_879901_peg_949.
- L-Aspartate + ATP + L-Glutamine + H2O → AMP + L-Asparagine + L-Glutamate + H+ + Diphosphate in the cytosol. Asparagine synthase (glutamine-hydrolysing) (EC 6.3.5.4), no gene assigned.

Genes: fig_6666666_879901_peg_2730, fig_6666666_879901_peg_1991, fig_6666666_879901_peg_3174, fig_6666666_879901_peg_753, fig_6666666_879901_peg_87, fig_6666666_879901_peg_377, fig_6666666_879901_peg_949, fig_6666666_879901_peg_1089, fig_6666666_879901_peg_1319, fig_6666666_879901_peg_2661, fig_6666666_879901_peg_3597, fig_6666666_879901_peg_69, fig_6666666_879901_peg_70